EMBL GEMs Corynebacterium tuscaniense DNF00037: Citric Acid Cycle
Organism: Corynebacterium tuscaniense DNF00037
8 reactions and 9 genes.
The model file names no subsystems; reactions are grouped by the subsystem or pathway that their identifiers have in BiGG, VMH, KEGG or MetaCyc, so a group may be only a fragment of its pathway.

1. Fumarase (FUM), EC 4.2.1.2
   Fumarate + H2O ⇌ L-Malate  (cytosol)
   Genes: WP_034664673.1

2. Malate dehydrogenase (MDH), EC 1.1.1.37
   L-Malate + Nicotinamide adenine dinucleotide ⇌ H+ + Nicotinamide adenine dinucleotide - reduced + Oxaloacetate  (cytosol)
   Genes: WP_034664363.1 or WP_084576693.1

3. Citrate synthase (CS), EC 2.3.3.3
   Acetyl-CoA + H2O + Oxaloacetate → Citrate + Coenzyme A + H+  (cytosol)
   Genes: WP_034663098.1 or WP_034666059.1

4. Aconitase (ACONT), EC 4.2.1.3
   Citrate ⇌ Isocitrate  (cytosol)
   Genes: WP_052092681.1

5. Isocitrate dehydrogenase (NADP) (ICDHyr), EC 1.1.1.42
   Isocitrate + Nicotinamide adenine dinucleotide phosphate ⇌ 2-Oxoglutarate + CO2 + Nicotinamide adenine dinucleotide phosphate - reduced  (cytosol)
   Genes: WP_034664948.1

6. 2 oxoglutarate decarboxylase (OXGDC), EC 4.1.1.71
   2-Oxoglutarate + H+ → CO2 + Succinic semialdehyde  (cytosol)
   Genes: WP_034662480.1

7. Malate dehydrogenase (ubiquinone 8 as acceptor) (MDH2)
   L-Malate + Ubiquinone-8 → Oxaloacetate + Ubiquinol-8  (cytosol)
   Genes: WP_084576371.1

8. Malate dehydrogenase (menaquinone 8 as acceptor) (MDH3)
   L-Malate + Menaquinone 8 → Menaquinol 8 + Oxaloacetate  (cytosol)
   Genes: WP_084576371.1

Genes: WP_052092681.1, WP_034663098.1, WP_034666059.1, WP_034664673.1, WP_034664948.1, WP_034664363.1, WP_084576693.1, WP_084576371.1, WP_034662480.1